Fatty Acid Degradation in Proteus mirabilis HI4320
Subsystem of 529507.6 (emmamglass/ProbioticsAndWomensHealth), a genome-scale metabolic model of Proteus mirabilis HI4320. It holds 10 reactions and 13 genes.
The model file names no subsystems; reactions are grouped by the subsystem or pathway that their identifiers have in BiGG, VMH, KEGG or MetaCyc, so a group may be only a fragment of its pathway.
Gene identifiers with a prefix, such as fnu:FN1424, appear to be sequence matches in KEGG and can belong to other species.

- FAD + Butyryl-CoA ⇌ Crotonyl-CoA + FADH2 in the cytosol. Butanoyl-CoA:oxygen 2-oxidoreductase (EC 1.3.3.6, 1.3.8.1, 1.3.99.-), encoded by fnu:FN1424 or chy:CHY_1350 or pmr:PMI0348.
- H2O + Crotonyl-CoA ⇌ (S)-3-Hydroxybutyryl-CoA in the cytosol. Probable Enoyl-Coa Hydratase/Isomerase (EC 4.2.1.-, 4.2.1.17, 4.2.1.55), encoded by pmr:PMI3550 or dex:HWD60_13890 or sen:SACE_5406 or pmr:PMI1807.
- (S)-3-Hydroxybutyryl-CoA ⇌ (R)-3-Hydroxybutanoyl-CoA in the cytosol. (S)-3-Hydroxybutanoyl-CoA 3-epimerase (EC 5.1.2.3), encoded by pmr:PMI3550 or pmr:PMI1807.
- NAD + (S)-3-Hydroxybutyryl-CoA ⇌ Acetoacetyl-CoA + NADH + H+ in the cytosol. Long-Chain-3-Hydroxyacyl-Coa Dehydrogenase (EC 1.1.1.211, 1.1.1.35), encoded by pmr:PMI3550 or pmr:PMI1807.
- cis,cis-3,6-Dodecadienoyl-CoA ⇌ trans,cis-Lauro-2,6-dienoyl-CoA in the cytosol. cis,cis-3,6-Dodecadienoyl-CoA delta3-cis-delta2-trans-isomerase (EC 5.3.3.8), encoded by pmr:PMI3550.
- 1-Alcohol + NAD ⇌ NADH + H+ + RCHO in the cytosol. primary_alcohol:NAD+ oxidoreductase (EC 1.1.1.1, 1.1.1.71), encoded by pmr:PMI0657 or pmr:PMI1486 or pmr:PMI0450 or bbr:BB0342 or barn:D1092_04915.
- RCHO + H2O + NAD ⇌ Fatty acid + NADH + 2 H+ in the cytosol. Aldehyde:NAD+ oxidoreductase (EC 1.2.1.3, 1.2.1.5), encoded by pmr:PMI2113.
- FADH2 + (2E)-Dodecenoyl-CoA → FAD + Lauroyl-CoA in the cytosol. Lauroyl-CoA:(acceptor) 2,3-oxidoreductase (EC 1.3.3.6, 1.3.99.-, 1.3.99.13), encoded by pmr:PMI0348.
- FADH2 + (2E)-Octenoyl-CoA → FAD + Octanoyl-CoA in the cytosol. Octanoyl-CoA:oxygen 2-oxidoreductase (EC 1.3.3.6, 1.3.99.-, 1.3.99.13), encoded by pmr:PMI0348.
- FADH2 + (2E)-Decenoyl-CoA → FAD + Decanoyl-CoA in the cytosol. Decanoyl-CoA:(acceptor) 2,3-oxidoreductase (EC 1.3.3.6, 1.3.99.-, 1.3.99.13), encoded by pmr:PMI0348.

Genes: fnu:FN1424, chy:CHY_1350, pmr:PMI0348, pmr:PMI3550, pmr:PMI1807, dex:HWD60_13890, sen:SACE_5406, pmr:PMI2113, pmr:PMI0657, pmr:PMI1486, pmr:PMI0450, bbr:BB0342, barn:D1092_04915